Pathway: Selenocompound metabolism - Bacteroides fragilis NCTC 9343
KEGG pathway bfs00450
Organism: Bacteroides fragilis NCTC 9343 (Prokaryotes > Bacteria > Bacteroidota > Bacteroides)
Genes are placed on KEGG's reference pathway by orthology. The organism may not use every step.
Class: Metabolism > Metabolism of other amino acids

Reactions
  L-Selenocysteine => L-Alanine + Hydrogen selenide. L-Selenocysteine + Reduced acceptor <=> Hydrogen selenide + L-Alanine + Acceptor (R03599, EC 4.4.1.16). Catalysed by cysteine desulfurase / selenocysteine lyase: BF9343_0222.
  Selenate => Adenylyl selenate. ATP + Selenate <=> Diphosphate + Adenylyl selenate (R04929, EC 2.7.7.4). Catalysed by sulfate adenylyltransferase subunit 1: cysN (BF9343_1596); sulfate adenylyltransferase subunit 2: cysD (BF9343_1595).
  L-Selenocystathionine => Selenohomocysteine. L-Selenocystathionine + H2O <=> Selenohomocysteine + Ammonia + Pyruvate (R04941, EC 4.4.1.13). Catalysed by cysteine-S-conjugate beta-lyase: BF9343_0872, BF9343_2046.
  Selenohomocysteine => L-Selenomethionine. Selenohomocysteine + 5-Methyltetrahydropteroyltri-L-glutamate <=> L-Selenomethionine + Tetrahydropteroyltri-L-glutamate (R09365, EC 2.1.1.13). Catalysed by 5-methyltetrahydrofolate--homocysteine methyltransferase: metH (BF9343_2953).
  L-Selenomethionine => Selenomethionyl-tRNA(Met). ATP + L-Selenomethionine + tRNA(Met) <=> AMP + Diphosphate + Selenomethionyl-tRNA(Met) (R04773, EC 6.1.1.10). Catalysed by methionyl-tRNA synthetase: metG (BF9343_4183).
  Selenite => Hydrogen selenide. Hydrogen selenide + 3 NADP+ + 3 H2O <=> Selenite + 3 NADPH + 5 H+ (R03596, EC 1.8.1.9). Catalysed by thioredoxin reductase (NADPH): trxB (BF9343_0913).
  Methylselenic acid => Methaneselenol. 2 NADPH + 2 H+ + Methylselenic acid <=> 2 NADP+ + 2 H2O + Methaneselenol (R09372, EC 1.8.1.9). Catalysed by thioredoxin reductase (NADPH): trxB.
